filtered-Reactions.tbl (DriesClose/Validation-PaRMMoSaHN): phenylpropanoid biosynthesis
Organism: an organism or community that the file does not name
15 reactions and 3 genes.

reaction | equation | compartment | EC | gene rule | PMID
4-Hydroxycinnamyl aldehyde:NADP+ oxidoreductase (CoA-hydroxycinnamoylating) | H+ + NADPH + 4-Coumaroyl-CoA <-> NADP + CoA + p-Coumaraldehyde | cytosol | 1.2.1.44 | EABAIN_07845 | -
4-Coumaryl alcohol:NADP+ oxidoreductase | H+ + NADPH + p-Coumaraldehyde <-> NADP + p-Coumaryl alcohol | cytosol | 1.1.1.195 | EABAIN_09850 | -
Caffeic aldehyde:NADP+ oxidoreductase (CoA-caffeoylating) | NADP + CoA + Caffeyl aldehyde <-> H+ + NADPH + Caffeoyl-CoA | cytosol | 1.2.1.44 | EABAIN_07845 | -
S-Adenosyl-L-methionine:caffeoyl-CoA 3-O-methyltransferase | S-Adenosyl-L-methionine + Caffeoyl-CoA <-> H+ + S-Adenosyl-homocysteine + Feruloyl-CoA | cytosol | 2.1.1.104 | EABAIN_09330 | -
S-adenosyl-L-methionine:caffeoyl-CoA 3-O-methyltransferase | S-Adenosyl-L-methionine + 5-Hydroxyferuloyl-CoA <-> 2 H+ + S-Adenosyl-homocysteine + Sinapoyl-CoA | cytosol | 2.1.1.104 | EABAIN_09330 | -
sinapoyl aldehyde:NADP+ oxidoreductase (CoA-sinapoylating) | H+ + NADPH + Sinapoyl-CoA <-> NADP + CoA + Sinapaldehyde | cytosol | 1.2.1.44 | EABAIN_07845 | -
Sinapyl alcohol:NADP+ oxidoreductase | H+ + NADPH + Sinapaldehyde <-> NADP + Sinapyl alcohol | cytosol | 1.1.1.195 | EABAIN_09850 | -
Coniferyl aldehyde:NADP+ oxidoreductase (CoA-feruloylating) | NADP + CoA + Ferulaldehyde <-> H+ + NADPH + Feruloyl-CoA | cytosol | 1.2.1.44 | EABAIN_07845 | -
Ferulate:CoA ligase (AMP-forming) | ATP + CoA + Ferulate -> PPi + H+ + AMP + Feruloyl-CoA | cytosol | 6.2.1.34 | - | -
cinnamaldehyde:NADP+ oxidoreductase (CoA-cinnamoylating) | NADP + CoA + Cinnamaldehyde <-> H+ + NADPH + Cinnamoyl-CoA | cytosol | 1.2.1.44 | EABAIN_07845 | -
coniferyl alcohol:NADP+ oxidoreductase | NADP + Coniferol <-> H+ + NADPH + Ferulaldehyde | cytosol | 1.1.1.195 | EABAIN_09850 | -
cinnamyl-alcohol:NADP+ oxidoreductase | H+ + NADPH + Cinnamaldehyde <-> NADP + Styrylcarbinol | cytosol | 1.1.1.195 | EABAIN_09850 | -
cinnamaldehyde:NADP+ oxidoreductase (CoA-cinnamoylating) | NADPH + 5-Hydroxyferuloyl-CoA <-> NADP + CoA + 5-Hydroxyconiferaldehyde | cytosol | 1.2.1.44 | EABAIN_07845 | -
cinnamyl-alcohol:NADP+ oxidoreductase | H+ + NADPH + 5-Hydroxyconiferaldehyde <-> NADP + 5-Hydroxyconiferyl alcohol | cytosol | 1.1.1.195 | EABAIN_09850 | -
cinnamyl-alcohol:NADP+ oxidoreductase | H+ + NADPH + Caffeyl aldehyde <-> NADP + Caffeyl alcohol | cytosol | 1.1.1.195 | EABAIN_09850 | -